Aminosugar metabolism in Streptococcus agalactiae CCUG 30636
Subsystem of AGORA2 Streptococcus agalactiae CCUG 30636, a genome-scale metabolic model of Streptococcus agalactiae CCUG 30636, version 2.01. It holds 19 reactions and 25 genes.

1. Hexosaminidase (AHEXASE3), EC 3.2.1.52
   N,N-diacetylchitobiose + H2O <=> 2 N-acetyl-D-glucosamine  (cytosol)
   Genes: SAG0057_RS113835

2. N-Acetylglucosamine Kinase (ACGAMK), EC 2.7.1.59
   N-acetyl-D-glucosamine + ATP => N-acetyl-D-glucosamine 6-phosphate(2-) + ADP + H+  (cytosol)

3. Phosphoacetylglucosamine Mutase (ACGAMPM), EC 5.4.2.3
   N-acetyl-D-glucosamine 6-phosphate(2-) <=> N-Acetyl-D-glucosamine 1-phosphate  (cytosol)
   Genes: SAG0057_RS112545 or WP_017644860.1

4. UDP-N-Acetylglucosamine Diphosphorylase (UAGDP), EC 2.7.7.23
   N-Acetyl-D-glucosamine 1-phosphate + H+ + UTP => Diphosphate + UDP-N-acetyl-alpha-D-glucosamine(2-)  (cytosol)
   Genes: 1105257.3.557_5_4.peg

5. UDP-N-acetylglucosamine 2-epimerase (UAG2E), EC 5.1.3.14
   UDP-N-acetyl-alpha-D-glucosamine(2-) <=> UDP-N-acetyl-D-mannosamine  (cytosol)
   Genes: WP_000717639.1 or SAG0057_RS115305

6. beta-1,4-N-acetylmannosaminyltransferase (UACMAMAT), EC 2.4.1.187
   UDP-N-acetyl-D-mannosamine + Undecaprenyl diphospho N-acetyl-glucosamine <=> N-Acetyl-beta-D-mannosaminyl-1,4-N-acetyl-D- glucosaminyldiphosphoundecaprenol + H+ + UDP  (cytosol)

7. UDP-N-acetyl-D-glucosamine 2-epimerase (Hydrolysis) (UAG2EMA), EC 3.2.1.183, 5.1.3.14, 5.1.3.7
   H2O + UDP-N-acetyl-alpha-D-glucosamine(2-) <=> N-acetyl-D-mannosamine + H+ + UDP  (cytosol)
   Genes: SAG0057_RS115305 or WP_000717639.1

8. N-acetylneuraminate synthase (ACNAMS), EC 2.5.1.56, 4.1.3.19
   N-acetyl-D-mannosamine + H2O + Phosphoenolpyruvate => N-acetylneuraminate + phosphate  (cytosol)
   Genes: (WP_000262516.1 or SAG0057_RS115310) or WP_000578150.1

9. N-Acetylneuraminate lyase (ACNML), EC 4.1.3.3
   N-acetylneuraminate => N-acetyl-D-mannosamine + Pyruvate  (cytosol)
   Genes: (SAG0057_RS114565 or WP_000654092.1) or (SAG0057_RS114565 or WP_000654092.1)

10. N-Acetyl-D-Mannosamine Kinase (AMANK), EC 2.7.1.60
   N-acetyl-D-mannosamine + ATP => N-acetyl-D-mannosamine 6-phosphate(2-) + ADP + H+  (cytosol)
   Genes: SAG0057_RS114560

11. N-Acetylneuraminate 9-Phosphate Pyruvate-Lyase (Pyruvate-Phosphorylating) (ACNAM9PL), EC 2.5.1.57
   N-acetyl-D-mannosamine 6-phosphate(2-) + H2O + Phosphoenolpyruvate => N-Acetylneuraminate 9-phosphate + phosphate  (cytosol)
   Genes: WP_000578150.1

12. N-acetylmannosamine 6-phosphate epimerase (AMANAPEr), EC 5.1.3.9
   N-acetyl-D-mannosamine 6-phosphate(2-) <=> N-acetyl-D-glucosamine 6-phosphate(2-)  (cytosol)
   Genes: SAG0057_RS114595 or WP_001120330.1

13. N-Acetylglucosamine-6-Phosphate Deacetylase (AGDC), EC 3.5.1.25
   N-acetyl-D-glucosamine 6-phosphate(2-) + H2O => Acetate + D-Glucosamine 6-phosphate  (cytosol)
   Genes: SAG0057_RS116175 or nagA

14. Glucosamine-6-Phosphate Deaminase (G6PDA), EC 3.5.99.6
   D-Glucosamine 6-phosphate + H2O => D-Fructose 6-phosphate + Ammonium  (cytosol)
   Genes: SAG0057_RS113375 or WP_001263956.1

15. Glutamine-Fructose-6-Phosphate Transaminase (GF6PTA), EC 2.6.1.16
   D-Fructose 6-phosphate + L-glutamine => D-Glucosamine 6-phosphate + L-glutamate  (cytosol)
   Genes: 1105257.3.1613.peg

16. CMP Sialic Acid Synthase (CMPSAS), EC 2.7.7.43
   N-acetylneuraminate + CTP => CMP-N-acetyl-beta-neuraminate(2-) + Diphosphate  (cytosol)
   Genes: SAG0057_RS115295

17. UDP-N-Acetylglucosamine 4-Epimerase (UAG4E), EC 5.1.3.7
   UDP-N-acetyl-alpha-D-glucosamine(2-) <=> UDP-N-acetyl-D-galactosamine(2-)  (cytosol)
   Genes: SAG0057_RS115660

18. UDP-N-acetylglucosamine 1-carboxyvinyltransferase (EC 2.5.1.7) (UAGCVT_r)
   Phosphoenolpyruvate + UDP-N-acetyl-alpha-D-glucosamine(2-) <=> phosphate + UDP-N-acetyl-3-O-(1-carboxyvinyl)-D-glucosamine  (cytosol)
   Genes: SAG0057_RS113170 or WP_001226242.1 or murA or SAG0057_RS113055

19. UDPglucosamine 4-epimerase (G4E)
   UDP-glucosamine <=> UDP-galactosamine  (cytosol)
   Genes: SAG0057_RS115660